Organism: Mus musculus
Category: Metabolic
Propagated by homology from PW026677

Summary:
A triglyceride (TG, triacylglycerol, TAG, or triacylglyceride) is an ester derived from glycerol and three fatty acids. Triglycerides are the main constituents of body fat in humans and other animals, as well as vegetable fat. They are also present in the blood to enable the bidirectional transference of adipose fat and blood glucose from the liver, and are a major component of human skin oils. (Wikipedia) De novo biosynthesis of triglycerides is also known as the phosphatidic acid pathway, and it is mainly associated with the liver and adipose tissue. All membrane-localized enzymes are coloured dark green in the image. First, dihydroxyacetone phosphate (or glycerone phosphate) from glycolysis is used by the cytosolic enzyme glycerol-3-phosphate dehydrogenase [NAD(+)] to synthesize sn-glycerol 3-phosphate. Second, the mitochondrial outer membrane enzyme glycerol-3-phosphate acyltransferase esterifies an acyl-group to the sn-1 position of sn-glycerol 3-phosphate to form 1-acyl-sn-glycerol 3-phosphate (lysophosphatidic acid or LPA). The next three steps are localized to the endoplasmic reticulum membrane. The enzyme 1-acyl-sn-glycerol-3-phosphate acyltransferase converts LPA into phosphatidic acid (1,2-diacyl-sn-glycerol 3-phosphate) by esterifying an acyl-group to the sn-2 position of the glycerol backbone. Next, magnesium-dependent phosphatidate phosphatase catalyzes the conversion of phosphatidic acid into diacylglycerol. Last, the enzyme diacylglycerol O-acyltransferase synthesizes triacylglycerol from diacylglycerol and a fatty acyl-CoA.

Proteins:
Glycerol-3-phosphate dehydrogenase [NAD(+)], cytoplasmic (Gpd1, P13707); Glycerol-3-phosphate dehydrogenase [NAD(+)], cytoplasmic (Gpd1, Q5DTS5); Glycerol-3-phosphate acyltransferase; 1-acyl-sn-glycerol-3-phosphate acyltransferase

Genes in the diagram:
Gpam, Agpat1, Lpin1, Dgat1

Metabolites:
Coenzyme A; DG(18:4(6Z,9Z,12Z,15Z)/24:0/0:0); Dihydroxyacetone phosphate; Docosahexaenoyl-CoA; Glycerol 3-phosphate; Hydrogen Ion; LysoPA(18:4(6Z,9Z,12Z,15Z)/0:0); NAD; NADH; PA(18:4(6Z,9Z,12Z,15Z)/24:0); Phosphate; Stearidonoyl-CoA; Tetracosanoyl-CoA  ; TG(18:4(6Z,9Z,12Z,15Z)/24:0/22:6(4Z,7Z,10Z,13Z,16Z,19Z)); Water

Reactions among these elements:
1. Dihydroxyacetone phosphate + NADH => Glycerol 3-phosphate + NAD; enzyme: Glycerol-3-phosphate dehydrogenase [NAD(+)], cytoplasmic (Gpd1)
2. Stearidonoyl-CoA + Glycerol 3-phosphate => Coenzyme A + LysoPA(18:4(6Z,9Z,12Z,15Z)/0:0); enzyme: Glycerol-3-phosphate acyltransferase (Gpam)
3. LysoPA(18:4(6Z,9Z,12Z,15Z)/0:0) + Tetracosanoyl-CoA   => Coenzyme A + PA(18:4(6Z,9Z,12Z,15Z)/24:0); enzyme: 1-Acyl-sn-glycerol-3-phosphate acyltransferase (Agpat2)
4. PA(18:4(6Z,9Z,12Z,15Z)/24:0) + Water => DG(18:4(6Z,9Z,12Z,15Z)/24:0/0:0) + Phosphate; enzyme: Phosphatidate phosphatase (Lpin1)
5. DG(18:4(6Z,9Z,12Z,15Z)/24:0/0:0) + Docosahexaenoyl-CoA => TG(18:4(6Z,9Z,12Z,15Z)/24:0/22:6(4Z,7Z,10Z,13Z,16Z,19Z)) + Coenzyme A; enzyme: Diacylglycerol O-acyltransferase

Pathway: De Novo Triacylglycerol Biosynthesis TG(18:4(6Z,9Z,12Z,15Z)/24:0/22:6(4Z,7Z,10Z,13Z,16Z,19Z)) (PW140475)